One subsystem of m9-EX_glc_e:7.44Context_Model (extrevaro/e-merlin), a genome-scale metabolic model of Pseudomonas putida KT2440: 6 reactions and 2 genes.
The model file names no subsystems; reactions are grouped by the subsystem or pathway that their identifiers have in BiGG, VMH, KEGG or MetaCyc, so a group may be only a fragment of its pathway.

reaction | equation | compartment | EC | gene rule | PMID
S adenosylmethioninetRNA ribosyltransferase isomerase  trnahis | S-Adenosyl-L-methionine + L Histidyl tRNA His preQ1 modified => Adenine + 2 H+ + L-Methionine + L Histidyl tRNA His epoxyqueuosine34 | cytosol | - | PP_0832 | -
Epoxyqueuosine reductase  trnahis | H+ + NADH + L Histidyl tRNA His epoxyqueuosine34 => H2O + NAD+ + L Histidyl tRNA His queuosine34 | cytosol | - | PP_4900 | -
S adenosylmethioninetRNA ribosyltransferase isomerase  trnatyr | S-Adenosyl-L-methionine + TRNA Tyr preQ1 modified => Adenine + 2 H+ + L-Methionine + Trnatyr epoxyqueuosine34 | cytosol | - | PP_0832 | -
Epoxyqueuosine reductase  trnatyr | H+ + NADH + Trnatyr epoxyqueuosine34 => H2O + NAD+ + TRNA tyr queuosine34 | cytosol | - | PP_4900 | -
S adenosylmethioninetRNA ribosyltransferase isomerase  trnaasp | S-Adenosyl-L-methionine + TRNA Asp preQ1 modified => Adenine + 2 H+ + L-Methionine + Trnaasp epoxyqueuosine34 | cytosol | - | PP_0832 | -
Epoxyqueuosine reductase  trnaasp | H+ + NADH + Trnaasp epoxyqueuosine34 => H2O + NAD+ + TRNA asp queuosine34 | cytosol | - | PP_4900 | -

Subsystem: Cofactor and Prosthetic Group Biosynthesis, Queuosine biosynthesis